Peptide metabolism in Escherichia coli O7 K1 str CE10
Subsystem of AGORA2 Escherichia coli O7 K1 str CE10, a genome-scale metabolic model of Escherichia coli O7 K1 str CE10, version 2.01. It holds 18 reactions and 8 genes.

1. Hydrolysis of L-alanyl-L-aspartate, EC 3.4.11.23
   L-alanyl-L-aspartate + H2O ⇌ L-alanine + L-aspartate  (cytosol)
   Genes: CE10_RS00900 or CE10_RS25770 or CE10_RS14360 or CE10_RS05000 or CE10_RS01245 or CE10_RS04425 or CE10_RS15320 or (CE10_RS04425 or CE10_RS26145)
   MetaNetX MNXR63966

2. Hydrolysis of L-alanyl-L-glutamine, EC 3.4.11.23
   L-alanyl-L-glutamine + H2O ⇌ L-alanine + L-glutamine  (cytosol)
   Genes: CE10_RS00900 or CE10_RS25770 or CE10_RS14360 or CE10_RS05000 or CE10_RS01245 or CE10_RS04425 or CE10_RS15320 or (CE10_RS04425 or CE10_RS26145)
   MetaNetX MNXR63967

3. Hydrolysis of L-alanyl-L-glutamate, EC 3.4.11.23
   L-alanyl-L-glutamate + H2O ⇌ L-alanine + L-glutamate  (cytosol)
   Genes: CE10_RS00900 or CE10_RS25770 or CE10_RS14360 or CE10_RS05000 or CE10_RS01245 or CE10_RS04425 or CE10_RS15320 or (CE10_RS04425 or CE10_RS26145)
   MetaNetX MNXR46338

4. Hydrolysis of L-alanylglycine, EC 3.4.11.23
   L-alanylglycine + H2O ⇌ L-alanine + Glycine  (cytosol)
   Genes: CE10_RS00900 or CE10_RS25770 or CE10_RS14360 or CE10_RS05000 or CE10_RS01245 or CE10_RS04425 or CE10_RS15320 or (CE10_RS26145 or CE10_RS04425)
   MetaNetX MNXR63968

5. Hydrolysis of L-alanyl-L-histidine, EC 3.4.11.23
   L-alanyl-L-histidine + H2O ⇌ L-alanine + L-histidine  (cytosol)
   Genes: CE10_RS00900 or CE10_RS25770 or CE10_RS14360 or CE10_RS05000 or CE10_RS01245 or CE10_RS04425 or CE10_RS15320 or (CE10_RS04425 or CE10_RS26145)
   MetaNetX MNXR63969

6. Hydrolysis of L-alanyl-L-leucine, EC 3.4.11.23
   L-alanyl-L-leucine + H2O ⇌ L-alanine + L-leucine  (cytosol)
   Genes: CE10_RS00900 or CE10_RS25770 or CE10_RS14360 or CE10_RS05000 or CE10_RS01245 or CE10_RS04425 or CE10_RS15320 or (CE10_RS26145 or CE10_RS04425)
   MetaNetX MNXR14387

7. Hydrolysis of L-alanyl-L-threonine, EC 3.4.11.23
   L-alanyl-L-threonine + H2O ⇌ L-alanine + L-threonine  (cytosol)
   Genes: CE10_RS00900 or CE10_RS25770 or CE10_RS14360 or CE10_RS05000 or CE10_RS01245 or CE10_RS04425 or CE10_RS15320 or (CE10_RS26145 or CE10_RS04425)
   MetaNetX MNXR80879

8. Hydrolysis of L-methionyl-L-alanine, EC 3.4.11.23
   H2O + L-methionyl-L-alanine ⇌ L-alanine + L-methionine  (cytosol)
   Genes: CE10_RS00900 or CE10_RS25770 or CE10_RS14360 or CE10_RS05000 or CE10_RS01245 or CE10_RS04425 or CE10_RS15320 or (CE10_RS04425 or CE10_RS26145)
   MetaNetX MNXR80876

9. Hydrolysis of Glycyl-L-methionine, EC 3.4.11.23
   Glycyl-L-methionine + H2O ⇌ Glycine + L-methionine  (cytosol)
   Genes: CE10_RS00900 or CE10_RS25770 or CE10_RS14360 or CE10_RS05000 or CE10_RS01245 or CE10_RS04425 or CE10_RS15320 or (CE10_RS26145 or CE10_RS04425)
   MetaNetX MNXR63965

10. Hydrolysis of Glycyl-L-asparagine, EC 3.4.11.23
   Glycyl-L-asparagine + H2O ⇌ L-asparagine + Glycine  (cytosol)
   Genes: CE10_RS00900 or CE10_RS25770 or CE10_RS14360 or CE10_RS05000 or CE10_RS01245 or CE10_RS04425 or CE10_RS15320 or (CE10_RS04425 or CE10_RS26145)
   MetaNetX MNXR63971

11. Hydrolysis of Glycyl-L-aspartate, EC 3.4.11.23
   Glycyl-L-aspartate + H2O ⇌ L-aspartate + Glycine  (cytosol)
   Genes: CE10_RS00900 or CE10_RS25770 or CE10_RS14360 or CE10_RS05000 or CE10_RS01245 or CE10_RS04425 or CE10_RS15320 or (CE10_RS04425 or CE10_RS26145)
   MetaNetX MNXR63975

12. Hydrolysis of Glycyl-L-glutamine, EC 3.4.11.23
   Glycyl-L-glutamine + H2O ⇌ L-glutamine + Glycine  (cytosol)
   Genes: CE10_RS00900 or CE10_RS25770 or CE10_RS14360 or CE10_RS05000 or CE10_RS01245 or CE10_RS04425 or CE10_RS15320 or (CE10_RS26145 or CE10_RS04425)
   MetaNetX MNXR63972

13. Hydrolysis of Glycyl-L-glutamate, EC 3.4.11.23
   Glycyl-L-glutamate + H2O ⇌ L-glutamate + Glycine  (cytosol)
   Genes: CE10_RS00900 or CE10_RS25770 or CE10_RS14360 or CE10_RS05000 or CE10_RS01245 or CE10_RS04425 or CE10_RS15320 or (CE10_RS26145 or CE10_RS04425)
   MetaNetX MNXR63973

14. Hydrolysis of Glycylleucine, EC 3.4.11.2
   Glycylleucine + H2O ⇌ Glycine + L-leucine  (cytosol)
   Genes: CE10_RS00900 or CE10_RS25770 or CE10_RS14360 or CE10_RS05000 or CE10_RS01245 or CE10_RS04425 or CE10_RS15320 or (CE10_RS04425 or CE10_RS26145)
   MetaNetX MNXR100349

15. Hydrolysis of Glycylphenylalanine, EC 3.4.11.2
   Glycylphenylalanine + H2O ⇌ Glycine + L-phenylalanine  (cytosol)
   Genes: CE10_RS00900 or CE10_RS25770 or CE10_RS14360 or CE10_RS05000 or CE10_RS01245 or CE10_RS04425 or CE10_RS15320 or (CE10_RS26145 or CE10_RS04425)
   MetaNetX MNXR100357

16. Hydrolysis of Prolylglycine, EC 3.4.13.18
   Glycylproline + H2O ⇌ Glycine + L-proline  (cytosol)
   Genes: CE10_RS00900 or CE10_RS25770 or CE10_RS14360 or CE10_RS05000 or CE10_RS01245 or CE10_RS04425 or CE10_RS15320 or (CE10_RS04425 or CE10_RS26145)
   MetaNetX MNXR100360

17. Hydrolysis of Glycyl-L-tyrosine, EC 3.4.11.23
   Glycyl-L-tyrosine + H2O ⇌ Glycine + L-tyrosine  (cytosol)
   Genes: CE10_RS00900 or CE10_RS25770 or CE10_RS14360 or CE10_RS05000 or CE10_RS01245 or CE10_RS04425 or CE10_RS15320 or (CE10_RS26145 or CE10_RS04425)
   MetaNetX MNXR29607

18. Gly-Cys aminopeptidase
   Gly-Cys + H2O → L-cysteine + Glycine  (cytosol)
   Genes: CE10_RS00900 or CE10_RS25770 or CE10_RS14360 or CE10_RS05000 or CE10_RS01245 or CE10_RS04425 or CE10_RS15320 or (CE10_RS26145 or CE10_RS04425)
   MetaNetX MNXR29604

Genes: CE10_RS00900, CE10_RS25770, CE10_RS14360, CE10_RS05000, CE10_RS01245, CE10_RS04425, CE10_RS15320, CE10_RS26145